One subsystem of AGORA2 Klebsiella pneumoniae pneumoniae MGH78578, a genome-scale metabolic model of Klebsiella pneumoniae pneumoniae MGH78578, version 2.01: 17 reactions and 15 genes.
Reactions are grouped by the subsystem they have in other AGORA2 strains.

- ATP + 5-Phospho-alpha-D-ribose 1-diphosphate -> Diphosphate + 1-(5-Phosphoribosyl)-ATP in the cytoplasm. ATP phosphoribosyltransferase (EC 2.4.2.17), encoded by 272620.3.2483_1.peg.
- H2O + 1-(5-Phosphoribosyl)-ATP -> H+ + Diphosphate + 1-(5-Phosphoribosyl)-AMP in the cytoplasm. phosphoribosyl-ATP pyrophosphatase (EC 3.6.1.31), encoded by 272620.3.2490_5_4.peg.
- H2O + 1-(5-Phosphoribosyl)-AMP -> 1-(5-Phosphoribosyl)-5-[(5-phosphoribosylamino)methylideneamino]imidazole-4-carboxamide in the cytoplasm. phosphoribosyl-AMP cyclohydrolase (EC 3.5.4.19), encoded by 272620.3.2490_5_4.peg.
- 1-(5-Phosphoribosyl)-5-[(5-phosphoribosylamino)methylideneamino]imidazole-4-carboxamide <-> 5-[(5-phospho-1-deoxyribulos-1-ylamino)methylideneamino]-1-(5-phosphoribosyl)imidazole-4-carboxamide in the cytoplasm. 1-(5-phosphoribosyl)-5-[(5-phosphoribosylamino)methylideneamino)imidazole-4-carboxamide isomerase (EC 5.3.1.16), encoded by 272620.3.2488_6.peg.
- L-glutamine + 5-[(5-phospho-1-deoxyribulos-1-ylamino)methylideneamino]-1-(5-phosphoribosyl)imidazole-4-carboxamide -> 5-Amino-1-(5-Phospho-D-ribosyl)imidazole-4-carboxamide + D-erythro-1-(Imidazol-4-yl)glycerol 3-phosphate + L-glutamate + H+ in the cytoplasm. Imidazole-glycerol-3-phosphate synthase (EC 2.4.2.-), encoded by 272620.3.2487_7.peg.
- D-erythro-1-(Imidazol-4-yl)glycerol 3-phosphate -> H2O + 3-(Imidazol-4-yl)-2-oxopropyl phosphate in the cytoplasm. imidazoleglycerol-phosphate dehydratase (EC 4.2.1.19), encoded by 272620.3.2486_11_8.peg.
- 2-Oxoglutarate + L-Histidinol phosphate <-> L-glutamate + 3-(Imidazol-4-yl)-2-oxopropyl phosphate in the cytoplasm. Histidinol-phosphate aminotransferase (EC 2.6.1.9), encoded by 272620.3.2485_9.peg.
- H2O + L-Histidinol phosphate -> L-Histidinol + phosphate in the cytoplasm. histidinol-phosphatase (EC 3.1.3.15), encoded by 272620.3.2486_11_8.peg.
- H2O + L-Histidinol + 2 NAD+ -> 3 H+ + L-histidine + 2 NADH in the cytoplasm. histidinol dehydrogenase (EC 1.1.1.23), encoded by 272620.3.2484_15.peg.
- L-histidine -> Ammonium + Urocanate in the cytoplasm. Histidase (EC 4.3.1.3), encoded by 272620.3.peg.809.
- H2O + Urocanate -> 4-Imidazolone-5-propanoate in the cytoplasm. Urocanase (EC 4.2.1.49), encoded by 272620.3.peg.808.
- 4-Imidazolone-5-propanoate + H2O -> N-Formimidoyl-L-glutamate + H+ in the cytoplasm. Imidazolonepropionase (EC 3.5.2.7), encoded by 272620.3.peg.805.
- N-Formimidoyl-L-glutamate + H2O + H+ -> Formamide + L-glutamate in the cytoplasm. formimidoylglutamase (EC 3.5.3.8), encoded by 272620.3.peg.806.
- N-Formimidoyl-L-glutamate + H+ + 5,6,7,8-Tetrahydrofolate -> 5-Formiminotetrahydrofolate + L-glutamate in the cytoplasm. Glutamate Formimidoyltransferase (EC 2.1.2.5, 4.3.1.4), no gene assigned.
- L-Histidinol + NAD+ <-> H+ + L-Histidinal + NADH in the cytoplasm. L-histidinol:NAD+ oxidoreductase, encoded by 272620.3.peg.2484.
- H2O + L-Histidinal + NAD+ -> 2 H+ + L-histidine + NADH in the cytoplasm. L-histidinal:NAD+ oxidoreductase, encoded by 272620.3.peg.2484.
- H2O + imidazole-4-acetaldehyde + NAD+ -> 2 H+ + imidazol-4-ylacetate + NADH in the cytoplasm. Imidazole Acetaldeyde Dehydrogenase (EC 1.2.1.3), encoded by 272620.3.peg.2995 or 272620.3.peg.3366 or 272620.3.peg.549.

Genes: 272620.3.2483_1.peg, 272620.3.peg.806, 272620.3.peg.809, 272620.3.2484_15.peg, 272620.3.peg.2484, 272620.3.2486_11_8.peg, 272620.3.2485_9.peg, 272620.3.2487_7.peg, 272620.3.peg.2995, 272620.3.peg.3366, 272620.3.peg.549, 272620.3.peg.805, 272620.3.2490_5_4.peg, 272620.3.2488_6.peg, 272620.3.peg.808

Subsystem: Histidine metabolism